UDP-N-acetyl-D-glucosamine biosynthesis II in an organism or community that the file does not name
Subsystem of bsubtilis (hollowjellyfish0405/GEM-Analysis-gapseq-AlphaGEM-Zebrafish), a genome-scale metabolic model of an organism or community that the file does not name. It holds 12 reactions and 6 genes.

1. ATP:D-glucose 6-phosphotransferase, EC 2.7.1.1, 2.7.1.2
   D-Glucose + ATP => H+ + ADP + D-glucose-6-phosphate  (cytosol)
   Genes: sp_P54495_P54495

2. D-glucose-6-phosphate aldose-ketose-isomerase, EC 5.3.1.9
   D-glucose-6-phosphate <=> D-fructose-6-phosphate  (cytosol)
   Genes: sp_P80860_P80860

3. L-glutamine:D-fructose-6-phosphate isomerase (deaminating), EC 2.6.1.16, 5.3.1.19
   L-Glutamine + D-fructose-6-phosphate <=> L-Glutamate + D-Glucosamine phosphate  (cytosol)
   Genes: sp_P0CI73_P0CI73

4. L-glutamine:D-fructose-6-phosphate isomerase (deaminating), EC 2.6.1.16, 5.3.1.19
   L-Glutamine + 6-O-phosphonato-beta-D-fructofuranose <=> L-Glutamate + D-Glucosamine phosphate  (cytosol)
   Genes: sp_P0CI73_P0CI73

5. Acetyl-CoA:D-glucosamine-6-phosphate N-acetyltransferase, EC 2.3.1.4
   Acetyl-CoA + D-Glucosamine phosphate => H+ + CoA + N-Acetyl-D-glucosamine 6-phosphate  (cytosol)
   Genes: sp_Q796K9_Q796K9

6. N-Acetyl-D-glucosamine 1-phosphate 1,6-phosphomutase, EC 5.4.2.3, 2.7.5.2
   N-Acetyl-D-glucosamine 6-phosphate <=> N-Acetyl-D-glucosamine1-phosphate  (cytosol)
   Genes: sp_O34824_O34824

7. UTP:N-acetyl-alpha-D-glucosamine-1-phosphate uridylyltransferase, EC 2.7.7.23
   UTP + N-Acetyl-D-glucosamine1-phosphate <=> PPi + UDP-N-acetylglucosamine  (cytosol)
   Genes: sp_P14192_P14192

8. beta-D-Glucose 6-phosphate ketol-isomerase, EC 5.3.1.9
   beta-D-Glucose 6-phosphate <=> D-fructose-6-phosphate  (cytosol)
   Genes: sp_P80860_P80860

9. alpha-D-Glucose 6-phosphate ketol-isomerase, EC 5.3.1.9
   D-glucose-6-phosphate <=> beta-D-Glucose 6-phosphate  (cytosol)
   Genes: sp_P80860_P80860

10. ATP:beta-D-glucose 6-phosphotransferase, EC 2.7.1.1, 2.7.1.2
   beta-D-Glucose + ATP => H+ + ADP + beta-D-Glucose 6-phosphate  (cytosol)
   Genes: sp_P54495_P54495

11. ATP:alpha-D-glucose 6-phosphotransferase, EC 2.7.1.1, 2.7.1.2
   ATP + ALPHA-D-GLUCOSE => H+ + ADP + 6-O-phosphonato-alpha-D-glucopyranose  (cytosol)
   Genes: sp_P54495_P54495

12. alpha-D-Glucose 6-phosphate ketol-isomerase, EC 5.3.1.9
   6-O-phosphonato-alpha-D-glucopyranose <=> 6-O-phosphonato-beta-D-fructofuranose  (cytosol)
   Genes: sp_P80860_P80860